Lipoic acid metabolism in Rhodotorula toruloides NP11
Subsystem of Rhodosporidium toruloides-GEM_v1.3.0 (SysBioChalmers/MESBcourse), a genome-scale metabolic model of Rhodotorula toruloides NP11. It holds 9 reactions and 3 genes.
The model file names no subsystems; reactions are grouped by the subsystem or pathway that their identifiers have in BiGG, VMH, KEGG or MetaCyc, so a group may be only a fragment of its pathway.

- 88.5693 prot_M7WSB6 + ATP + H+ + (R)-Lipoate => diphosphate + Lipoyl-AMP in the cytoplasm. Putative lipoate-protein ligase A (EC 6.3.1.20) (Altered inheritance rate of mitochondria protein 22), encoded by RHTO_07201. Included by getModelFromHomology
- 46.6722 prot_M7WMG1 [cytoplasm] + octanoyl-ACP [mitochondrion] + Apoprotein [mitochondrion] => ACP1 [mitochondrion] + Protein N6-(octanoyl)lysine [mitochondrion]. octanoyl-[acp]:protein N6-octanoyltransferase (EC 2.3.1.181), encoded by RHTO_05417. Included by getModelFromHomology
- 46.6722 prot_M7WMG1 [cytoplasm] + ACP1 [mitochondrion] + Protein N6-(octanoyl)lysine [mitochondrion] => octanoyl-ACP [mitochondrion] + Apoprotein [mitochondrion]. octanoyl-[acp]:protein N6-octanoyltransferase (reversible) (EC 2.3.1.181), encoded by RHTO_05417. Included by getModelFromHomology
- 0.735814 prot_M7WR32 [cytoplasm] + octanoyl-ACP [mitochondrion] + 2 S-adenosyl-L-methionine [mitochondrion] + 2 Sulfur donor [mitochondrion] => 2 L-methionine [mitochondrion] + Lipoyl-[acp] [mitochondrion] + 2 5'-Deoxyadenosine [mitochondrion]. octanoyl-[acp]:sulfur sulfurtransferase (EC 2.8.1.8), encoded by RHTO_03571. Included by getModelFromHomology
- 0.462257 prot_M7WR32 [cytoplasm] + 2 L-methionine [mitochondrion] + Protein N6-(lipoyl)lysine [mitochondrion] + 2 5'-Deoxyadenosine [mitochondrion] => 2 S-adenosyl-L-methionine [mitochondrion] + Protein N6-(octanoyl)lysine [mitochondrion] + 2 Sulfur donor [mitochondrion]. protein N6-(octanoyl)lysine:sulfur sulfurtransferase (reversible) (EC 2.8.1.8), encoded by RHTO_03571. Included by getModelFromHomology
- 0.735814 prot_M7WR32 [cytoplasm] + 2 S-adenosyl-L-methionine [mitochondrion] + Protein N6-(octanoyl)lysine [mitochondrion] + 2 Sulfur donor [mitochondrion] => 2 L-methionine [mitochondrion] + Protein N6-(lipoyl)lysine [mitochondrion] + 2 5'-Deoxyadenosine [mitochondrion]. protein N6-(octanoyl)lysine:sulfur sulfurtransferase (EC 2.8.1.8), encoded by RHTO_03571. Included by getModelFromHomology
- 0.462257 prot_M7WR32 [cytoplasm] + 2 L-methionine [mitochondrion] + Lipoyl-[acp] [mitochondrion] + 2 5'-Deoxyadenosine [mitochondrion] => octanoyl-ACP [mitochondrion] + 2 S-adenosyl-L-methionine [mitochondrion] + 2 Sulfur donor [mitochondrion]. octanoyl-[acp]:sulfur sulfurtransferase (reversible) (EC 2.8.1.8), encoded by RHTO_03571. Included by getModelFromHomology
- 46.6722 prot_M7WMG1 [cytoplasm] + ACP1 [mitochondrion] + Protein N6-(lipoyl)lysine [mitochondrion] => Apoprotein [mitochondrion] + Lipoyl-[acp] [mitochondrion]. lipoyl-[acp]:protein N6-lipoyltransferase (reversible) (EC 2.3.1.181), encoded by RHTO_05417. Included by getModelFromHomology
- 46.6722 prot_M7WMG1 [cytoplasm] + Apoprotein [mitochondrion] + Lipoyl-[acp] [mitochondrion] => ACP1 [mitochondrion] + Protein N6-(lipoyl)lysine [mitochondrion]. lipoyl-[acp]:protein N6-lipoyltransferase (EC 2.3.1.181), encoded by RHTO_05417. Included by getModelFromHomology

Genes: RHTO_07201, RHTO_05417, RHTO_03571